Parabacteroides distasonis ATCC 8503 (maitevs/proyecto_redes): Pyruvate metabolism
Organism: Parabacteroides distasonis ATCC 8503
9 reactions and 17 genes.
The model file names no subsystems; reactions are grouped by the subsystem or pathway that their identifiers have in BiGG, VMH, KEGG or MetaCyc, so a group may be only a fragment of its pathway.

1. D-Lactate dehydrogenase irreversible (D_LACD)
   2 Ferricytochrome c + D-lactate => 2 Ferrocytochrome C + 2 H+ + Pyruvate  (cytosol)
   Genes: 435591_18_peg_1089

2. Pyruvate-flavodoxin oxidoreductase (EC 1.2.7.-) (POR4)
   Acetyl-CoA + CO2 + Reduced-Ferredoxin <=> CoA + Oxidized-Ferredoxin + H+ + Pyruvate  (cytosol)
   Genes: 435591_18_peg_1813 or 435591_18_peg_1814

3. D-Lactate Dehydrogenase (LDH_D), EC 1.1.1.28
   D-lactate + NAD+ <=> H+ + NADH + Pyruvate  (cytosol)
   Genes: 435591_18_peg_1089

4. Pyruvate formate lyase (PFL), EC 2.3.1.54
   CoA + Pyruvate => Acetyl-CoA + Formate  (cytosol)
   Genes: 435591_18_peg_3447 or 435591_18_peg_790 or 435591_18_peg_1896 or 435591_18_peg_3448 or 435591_18_peg_1897 or 435591_18_peg_791

5. Acetyl-CoA carbon-dioxide ligase ADP-forming (ACCOACL)
   Acetyl-CoA + Carboxybiotin-carboxyl-carrier protein => Holocarboxylase (biotin covalent bound to Lys residue of apoC) + Malonyl-CoA  (cytosol)
   Genes: (435591_18_peg_73 or 435591_18_peg_660) and (435591_18_peg_73 or 435591_18_peg_660)

6. Phosphotransacetylase (PTAr), EC 2.3.1.8
   Acetyl-CoA + phosphate <=> Acetyl phosphate + CoA  (cytosol)
   Genes: 435591_18_peg_3424

7. Acetate kinase (ACKr), EC 2.7.2.1, 2.7.2.15
   Acetate + ATP-energy <=> Acetyl phosphate + ADP  (cytosol)
   Genes: 435591_18_peg_3425

8. Acetyl Coenzyme A Synthetase (ACS), EC 6.2.1.1
   Acetate + ATP-energy + CoA => Acetyl-CoA + AMP + Diphosphate  (cytosol)
   Genes: 435591_18_peg_1822

9. Oxaloacetate Decarboxylase (OAADC), EC 1.1.1.38, 1.1.1.40, 4.1.1.3
   H+ + Oxaloacetate => CO2 + Pyruvate  (cytosol)
   Genes: 435591_18_peg_2723 or 435591_18_peg_1709 or 435591_18_peg_2721